KBase model GCF_000183725.1: Peptidoglycan biosynthesis
Organism: Sulfuricurvum kujiense DSM 16994
7 reactions and 4 genes.
The model file names no subsystems; reactions are grouped by the subsystem or pathway that their identifiers have in BiGG, VMH, KEGG or MetaCyc, so a group may be only a fragment of its pathway.

1. Undecaprenyl-diphosphate phosphohydrolase (rxn03901_c0), EC 3.6.1.27
   H2O + Bactoprenyl diphosphate => Phosphate + 2 H+ + Undecaprenylphosphate  (cytosol)
   Genes: SULKU_RS11865

2. UDPMurAc(oyl-L-Ala-D-gamma-Glu-L-Lys-D-Ala-D-Ala):undecaprenyl-phosphate phospho-N-acetylmuramoyl-pentapeptide-transferase (rxn03903_c0), EC 2.7.8.13
   Undecaprenylphosphate + UDPMurAc(oyl-L-Ala-D-gamma-Glu-L-Lys-D-Ala-D-Ala) <=> UMP + MurAc(oyl-L-Ala-D-gamma-Glu-L-Lys-D-Ala-D-Ala)-diphospho- undecaprenol  (cytosol)
   Genes: SULKU_RS01850

3. UDP-N-acetylmuramoyl-L-alanyl-gamma-D-glutamyl-meso-2,6-diaminopimeloyl-D-alanyl-D-alanine:undecaprenyl-phosphate phospho-N-acetylmuramoyl-pentapeptide-transferase (rxn03904_c0), EC 2.7.8.13
   Undecaprenylphosphate + UDP-N-acetylmuramoyl-L-alanyl-D-glutamyl-6-carboxy-L-lysyl-D-alanyl- D-alanine <=> UMP + Undecaprenyl-diphospho-N-acetylmuramoyl-L-alanyl-D-glutamyl-meso-2-6-diaminopimeloyl-D-alanyl-D-alanine  (cytosol)
   Genes: SULKU_RS01850

4. UDP-N-acetyl-D-glucosamine:undecaprenyl-diphospho-N-acetylmuramoyl-L-alanyl-gamma-D-glutamyl-meso-2,6-diaminopimeloyl-D-alanyl-D-alanine 4-beta-N-acetylglucosaminlytransferase (rxn03408_c0), EC 2.4.1.227
   UDP-N-acetylglucosamine + Undecaprenyl-diphospho-N-acetylmuramoyl-L-alanyl-D-glutamyl-meso-2-6-diaminopimeloyl-D-alanyl-D-alanine <=> UDP + Undecaprenyl-diphospho-N-acetylmuramoyl--N-acetylglucosamine-L-ala-D-glu-meso-2-6-diaminopimeloyl-D-ala-D-ala  (cytosol)
   Genes: SULKU_RS11295

5. Undecaprenyl-diphospho-N-acetylmuramoyl-(N-acetylglucosamine)- (rxn03409_c0), EC 6.3.1.2
   ATP + NH3 + Undecaprenyl-diphospho-N-acetylmuramoyl--N-acetylglucosamine-L-ala-D-glu-meso-2-6-diaminopimeloyl-D-ala-D-ala => ADP + Phosphate + H+ + Undecaprenyl-diphospho-N-acetylmuramoyl-(N-acetylglucosamine)-L-alanyl-D-glutaminyl-meso-2,6-diaminopimeloyl-D-alanyl-D-alanine  (cytosol)
   Genes: SULKU_RS11020

6. UDP-N-acetyl-D-glucosamine:N-acetyl-alpha-D-muramyl(oyl-L-Ala-gamma-D-Glu-L-Lys-D-Ala-D-Ala)-diphosphoundecaprenol 4-beta-N-acetylglucosaminlytransferase (rxn03933_c0), EC 2.4.1.227
   UDP-N-acetylglucosamine + MurAc(oyl-L-Ala-D-gamma-Glu-L-Lys-D-Ala-D-Ala)-diphospho- undecaprenol <=> UDP + Undecaprenyl-diphospho-N-acetylmuramoyl-(N-acetylglucosamine)-L-alanyl-gamma-D-glutamyl-L-lysyl-D-alanyl-D-alanine  (cytosol)
   Genes: SULKU_RS11295

7. Undecaprenyl-diphospho-N-acetylmuramoyl-(N-acetylglucosamine)-L-alanyl-gamma-D-glutamyl-L-lysyl-D-alanyl-D-alanine:ammonia ligase (ADP-forming) (rxn03407_c0), EC 6.3.5.-
   ATP + NH3 + Undecaprenyl-diphospho-N-acetylmuramoyl-(N-acetylglucosamine)-L-alanyl-gamma-D-glutamyl-L-lysyl-D-alanyl-D-alanine => ADP + Phosphate + H+ + Undecaprenyl-diphospho-N-acetylmuramoyl-(N-acetylglucosamine)-L-alanyl-D-isoglutaminyl-L-lysyl-D-alanyl-D-alanine  (cytosol)
   Genes: SULKU_RS11020